Phosphatidylcholine Biosynthesis PC(18:4(6Z,9Z,12Z,15Z)/18:0) (SMP0166481, PW168150)

Organism: Rattus norvegicus
Category: Metabolite Pathway / Metabolic
Propagated by homology from PW015410

Summary
Phosphatidylcholines (PC) are a class of phospholipids that incorporate a phosphocholine headgroup into a diacylglycerol backbone. They are the most abundant phospholipid in eukaryotic cell membranes and has both structural and signalling roles. In eukaryotes, there exist two phosphatidylcholine biosynthesis pathways: the Kennedy pathway and the methylation pathway. The Kennedy pathway begins with the direct phosphorylation of free choline into phosphocholine followed by conversion into CDP-choline and subsequently phosphatidylcholine. It is the major synthesis route in animals. The methylation pathway involves the 3 successive methylations of phosphatidylethanolamine to form phosphatidylcholine. The first reaction of the Kennedy pathway involves the cytosol-localized enzyme choline/ethanolamine kinase catalyzing the conversion of choline into phosphocholine. Second, choline-phosphate cytidylyltransferase, localized to the endoplasmic reticulum membrane, catalyzes the conversion of phosphocholine to CDP-choline. Last, choline/ethanolaminephosphotransferase catalyzes phosphatidylcholine biosynthesis from CDP-choline. It requires either magnesium or manganese ions as cofactors. A parallel Kennedy pathway forms phosphatidylethanolamine from ethanolamine - the only difference being a different enzyme, ethanolamine-phosphate cytidylyltransferase, catalyzing the second step. Phosphatidylethanolamine is also synthesized from phosphatidylserine in the mitochondrial membrane by phosphatidylserine decarboxylase. Phosphatidylethanolamine funnels into the methylation pathway in which phosphatidylethanolamine N-methyltransferase (PEMT) then catalyzes three sequential N-methylation steps to convert phosphatidylethanolamine to phosphatidylcholine. PEMT uses S-adenosyl-L-methionine as a methyl donor.

Proteins
Ethanolamine-phosphate cytidylyltransferase (Pcyt2, Q6AZ30); Ethanolamine-phosphate cytidylyltransferase (Pcyt2, O88637); Phosphatidylethanolamine N-methyltransferase (Pemt, Q08388); Phosphatidylethanolamine N-methyltransferase (Pemt, Q5BK89); Choline-phosphate cytidylyltransferase; Choline/ethanolamine kinase; Choline/EthanolaminePhosphoTransferase

Genes in the diagram
Pcyt1b, Etnk2, Selenoi, Pisd

Metabolites
Adenosine diphosphate; Adenosine triphosphate; Carbon dioxide; CDP-Choline; CDP-ethanolamine; Choline; Cytidine monophosphate; Cytidine triphosphate; DG(18:4(6Z,9Z,12Z,15Z)/18:0/0:0); Ethanolamine; Hydrogen Ion; O-Phosphoethanolamine; PC(18:4(6Z,9Z,12Z,15Z)/18:0); PE(18:4(6Z,9Z,12Z,15Z)/18:0); PE-NMe(18:4(6Z,9Z,12Z,15Z)/18:0); PE-NMe2(18:4(6Z,9Z,12Z,15Z)/18:0); Phosphorylcholine; PS(18:4(6Z,9Z,12Z,15Z)/18:0); Pyrophosphate; S-Adenosylhomocysteine; S-Adenosylmethionine

Reactions among these elements
1. Ethanolamine + Adenosine triphosphate => O-Phosphoethanolamine + Adenosine diphosphate + Hydrogen Ion; catalysed by Choline/ethanolamine kinase (Chka)
2. Cytidine triphosphate + O-Phosphoethanolamine => Pyrophosphate + CDP-ethanolamine; catalysed by Ethanolamine-phosphate cytidylyltransferase (Pcyt2)
3. CDP-ethanolamine + DG(18:4(6Z,9Z,12Z,15Z)/18:0/0:0) => Cytidine monophosphate + PE(18:4(6Z,9Z,12Z,15Z)/18:0); catalysed by Choline/ethanolaminephosphotransferase
4. S-Adenosylmethionine + PE(18:4(6Z,9Z,12Z,15Z)/18:0) => S-Adenosylhomocysteine + PE-NMe(18:4(6Z,9Z,12Z,15Z)/18:0); catalysed by Phosphatidylethanolamine N-methyltransferase
5. PE-NMe(18:4(6Z,9Z,12Z,15Z)/18:0) + S-Adenosylmethionine => PE-NMe2(18:4(6Z,9Z,12Z,15Z)/18:0) + S-Adenosylhomocysteine; catalysed by Phosphatidylethanolamine N-methyltransferase
6. S-Adenosylmethionine + PE-NMe2(18:4(6Z,9Z,12Z,15Z)/18:0) => S-Adenosylhomocysteine + PC(18:4(6Z,9Z,12Z,15Z)/18:0); catalysed by Phosphatidylethanolamine N-methyltransferase
7. Choline + Adenosine triphosphate => Phosphorylcholine + Adenosine diphosphate; catalysed by Choline/ethanolamine kinase (Chka)
8. Phosphorylcholine + Cytidine triphosphate + Hydrogen Ion => CDP-Choline + Pyrophosphate; catalysed by Choline-phosphate cytidylyltransferase (Pcyt1a)
9. CDP-Choline + DG(18:4(6Z,9Z,12Z,15Z)/18:0/0:0) => Cytidine monophosphate + Hydrogen Ion + PC(18:4(6Z,9Z,12Z,15Z)/18:0); catalysed by Choline/ethanolaminephosphotransferase
10. Phosphorylcholine => CDP-Choline; catalysed by Choline-phosphate cytidylyltransferase A (Pcyt2)
11. PS(18:4(6Z,9Z,12Z,15Z)/18:0) => PE(18:4(6Z,9Z,12Z,15Z)/18:0) + Carbon dioxide; catalysed by Phosphatidylserine decarboxylase

References
PMID 10493918, PMID 15489334, PMID 22673903, PMID 15057822, PMID 15632090